KBase model GCF_000972245.3: Glycolysis / Gluconeogenesis
Organism: Priestia filamentosa
22 reactions and 44 genes.
The model file names no subsystems; reactions are grouped by the subsystem or pathway that their identifiers have in BiGG, VMH, KEGG or MetaCyc, so a group may be only a fragment of its pathway.

1. ATP:oxaloacetate carboxy-lyase (transphosphorylating;phosphoenolpyruvate-forming) (rxn00247_c0), EC 4.1.1.49
   ATP + Oxaloacetate => ADP + CO2 + Phosphoenolpyruvate  (cytosol)
   Genes: BEH_RS21690

2. ATP:pyruvate 2-O-phosphotransferase (rxn00148_c0), EC 2.7.1.40
   ATP + Pyruvate <=> ADP + Phosphoenolpyruvate + H+  (cytosol)
   Genes: BEH_RS06925 and BEH_RS21135

3. 2-phospho-D-glycerate hydro-lyase (phosphoenolpyruvate-forming) (rxn00459_c0), EC 4.2.1.11
   2-Phospho-D-glycerate <=> H2O + Phosphoenolpyruvate  (cytosol)
   Genes: BEH_RS22660

4. Salicin 6-phosphate glucohydrolase (rxn03482_c0), EC 3.2.1.86
   H2O + Salicin-6P => beta-D-Glucose 6-phosphate + Saligenin  (cytosol)
   Genes: BEH_RS16415 and BEH_RS15280 and BEH_RS16615 and BEH_RS10605

5. beta-D-Glucose 6-phosphate ketol-isomerase (rxn02380_c0), EC 5.3.1.9
   beta-D-Glucose 6-phosphate <=> D-fructose-6-phosphate  (cytosol)
   Genes: BEH_RS22035

6. ATP:beta-D-glucose 6-phosphotransferase (rxn01169_c0), EC 2.7.1.1, 2.7.1.2
   ATP + beta-D-Glucose <=> ADP + H+ + beta-D-Glucose 6-phosphate  (cytosol)
   Genes: BEH_RS19755

7. alpha-D-Glucose 6-phosphate ketol-isomerase (rxn01977_c0), EC 5.1.3.15, 5.3.1.9
   D-glucose-6-phosphate <=> beta-D-Glucose 6-phosphate  (cytosol)
   Genes: BEH_RS22035

8. D-Glyceraldehyde-3-phosphate:NAD+ oxidoreductase(phosphorylating) (rxn00781_c0), EC 1.2.1.12, 1.2.1.59
   NAD + Phosphate + Glyceraldehyde3-phosphate <=> NADH + H+ + 1,3-Bisphospho-D-glycerate  (cytosol)
   Genes: BEH_RS21065 and BEH_RS22680

9. ATP:3-phospho-D-glycerate 1-phosphotransferase (rxn01100_c0), EC 2.7.2.3
   ATP + 3-Phosphoglycerate <=> ADP + 1,3-Bisphospho-D-glycerate  (cytosol)
   Genes: BEH_RS22675

10. 3-Phospho-D-glyceroyl phosphate phosphohydrolase (rxn01103_c0), EC 3.6.1.7
   H2O + 1,3-Bisphospho-D-glycerate => Phosphate + H+ + 3-Phosphoglycerate  (cytosol)
   Genes: BEH_RS02615

11. 2-Phospho-D-glycerate 2,3-phosphomutase (rxn01106_c0), EC 5.4.2.1, 5.4.2.11, 5.4.2.12
   2-Phospho-D-glycerate <=> 3-Phosphoglycerate  (cytosol)
   Genes: BEH_RS22665

12. (S)-Lactate:NAD+ oxidoreductase (rxn00499_c0), EC 1.1.1.27
   NAD + L-Lactate <=> NADH + Pyruvate + H+  (cytosol)
   Genes: BEH_RS12225

13. pyruvate:thiamin diphosphate acetaldehydetransferase (decarboxylating) (rxn00011_c0), EC 1.2.4.1, 2.2.1.6, 4.1.1.1
   Pyruvate + TPP + H+ => CO2 + 2-Hydroxyethyl-ThPP  (cytosol)
   Genes: BEH_RS10435 or (BEH_RS20740 and BEH_RS13500 and BEH_RS20735) or (BEH_RS05240 and BEH_RS05235)

14. 2-(alpha-Hydroxyethyl)thiamine diphosphate:lipoamide (rxn02342_c0), EC 1.2.4.1
   Lipoamide + 2-Hydroxyethyl-ThPP <=> TPP + S-Acetyldihydrolipoamide  (cytosol)
   Genes: BEH_RS05240 and BEH_RS05235

15. rxn00544 (rxn00544_c0), EC 4.1.1.1
   TPP + Acetaldehyde <=> 2-Hydroxyethyl-ThPP  (cytosol)
   Genes: BEH_RS10435

16. acetyl-CoA:enzyme N6-(dihydrolipoyl)lysine S-acetyltransferase (rxn01871_c0), EC 2.3.1.12
   Acetyl-CoA + Dihydrolipoamide <=> CoA + S-Acetyldihydrolipoamide  (cytosol)
   Genes: BEH_RS05245 or BEH_RS09895

17. D-glyceraldehyde-3-phosphate aldose-ketose-isomerase (rxn00747_c0), EC 5.3.1.1
   Glyceraldehyde3-phosphate <=> Glycerone-phosphate  (cytosol)
   Genes: (BEH_RS02295 and BEH_RS15350) or BEH_RS22670

18. Arbutin 6-phosphate glucohydrolase (rxn03481_c0), EC 3.2.1.86
   H2O + Arbutin-6P => Quinol + beta-D-Glucose 6-phosphate  (cytosol)
   Genes: BEH_RS15280 and BEH_RS16415 and BEH_RS10605 and BEH_RS16615

19. Ethanol:NAD+ oxidoreductase (rxn00543_c0), EC 1.1.1.1, 1.1.1.71
   NAD + Ethanol <=> NADH + H+ + Acetaldehyde  (cytosol)
   Genes: BEH_RS12810 and BEH_RS12830 and BEH_RS10625 and BEH_RS13935 and BEH_RS14045

20. Acetaldehyde:NAD+ oxidoreductase (rxn00506_c0), EC 1.2.1.3, 1.2.1.5
   H2O + NAD + Acetaldehyde => NADH + Acetate + 2 H+  (cytosol)
   Genes: BEH_RS14635 and BEH_RS13115 and BEH_RS13495 and BEH_RS11990 and BEH_RS03245 and BEH_RS13365 and BEH_RS02425 and BEH_RS09465

21. Acetate:CoA ligase (AMP-forming) (rxn00175_c0), EC 6.2.1.1
   ATP + CoA + Acetate <=> PPi + AMP + Acetyl-CoA + H+  (cytosol)
   Genes: BEH_RS13055 and BEH_RS21310

22. D-glucose 1-epimerase (rxn01171_c0), EC 5.1.3.3
   D-Glucose <=> beta-D-Glucose  (cytosol)
   Genes: BEH_RS15405 and BEH_RS03030

Genes: BEH_RS21690, BEH_RS05240, BEH_RS05235, BEH_RS10435, BEH_RS06925, BEH_RS21135, BEH_RS16415, BEH_RS15280, BEH_RS16615, BEH_RS10605, BEH_RS21065, BEH_RS22680, BEH_RS14635, BEH_RS13115, BEH_RS13495, BEH_RS11990, BEH_RS03245, BEH_RS13365, BEH_RS02425, BEH_RS09465, BEH_RS22035, BEH_RS12225, BEH_RS02295, BEH_RS15350, BEH_RS22670, BEH_RS05245, BEH_RS09895, BEH_RS19755, BEH_RS22675, BEH_RS22665, BEH_RS02615, BEH_RS12810, BEH_RS12830, BEH_RS10625, BEH_RS13935, BEH_RS14045, BEH_RS20740, BEH_RS13500, BEH_RS20735, BEH_RS22660, BEH_RS13055, BEH_RS21310, BEH_RS15405, BEH_RS03030